One subsystem of Path2Models BMID000000141387, a genome-scale metabolic model of Bifidobacterium longum subsp. longum (strain BBMN68): 22 reactions and 24 genes.
The model assigns no subsystems; reactions are grouped by the KEGG pathway of their KEGG reaction, so a group may be only a fragment of its pathway. Arrows are two-way because the pipeline did not curate directions.

reaction | equation | compartment | EC | gene rule | PMID
10-Formyltetrahydrofolate:L-methionyl-tRNA N-formyltransferase | (6S)-5,6,7,8-tetrahydrofolate + N-formylmethionyl-tRNA(fMet) <=> 10-formyltetrahydrofolate(2-) + Met-tRNA(Met) | intracellular | 2.1.2.9 | BBMN68_17 | -
L-Methionine:tRNAMet ligase (AMP-forming) | H(+) + diphosphate(3-) + AMP + Met-tRNA(Met) <=> ATP + L-methionine zwitterion + tRNA(Met) | intracellular | 6.1.1.10 | BBMN68_1466 | -
L-Cysteine:tRNA(Cys) ligase (AMP-forming) | H(+) + ATP + L-cysteine zwitterion + tRNA(Cys) <=> diphosphate(3-) + AMP + L-cysteinyl-tRNA(Cys) | intracellular | 6.1.1.16 | BBMN68_1064 | -
L-glutamate:tRNA(Glu) ligase (AMP-forming) | ATP + L-glutamate + tRNA(Glu) <=> diphosphate(3-) + AMP + L-glutamyl-tRNA(Glu) | intracellular | 6.1.1.17, 6.1.1.24 | BBMN68_1205 or BBMN68_1511 | -
Glu-tRNA(Gln):L-glutamine amido-ligase(ADP-forming) | H2O + ATP + L-glutamine zwitterion + L-glutamyl-tRNA(Glu) <=> 2 H(+) + ADP + L-glutamate + Gln-tRNA(Gln) + phosphate | intracellular | 6.3.5.7 | BBMN68_1142 or BBMN68_1143 or BBMN68_1144 | -
Asp-tRNA(Asn):L-glutamine amido-ligase (ADP-forming) | H2O + ATP + L-glutamine zwitterion + L-aspartyl-tRNA(Asn) <=> 2 H(+) + ADP + L-glutamate + Asn-tRNA(Asn) + phosphate | intracellular | 6.3.5.6 | BBMN68_1142 or BBMN68_1143 or BBMN68_1144 | -
L-Isoleucine:tRNA(Ile) ligase (AMP-forming) | H(+) + diphosphate(3-) + AMP + L-isoleucyl-tRNA(Ile) <=> L-isoleucine zwitterion + ATP + tRNA(Ile) | intracellular | 6.1.1.5 | BBMN68_1815 | -
L-Histidine:tRNA(His) ligase (AMP-forming) | H(+) + diphosphate(3-) + AMP + L-histidyl-tRNA(His) <=> L-histidine zwitterion + ATP + tRNA(His) | intracellular | 6.1.1.21 | BBMN68_58 | -
L-Phenylalanine:tRNA(Ala) ligase (AMP-forming) | H(+) + diphosphate(3-) + AMP + L-phenylalanyl-tRNA(Phe) <=> ATP + tRNA(Phe) + L-phenylalanine | intracellular | 6.1.1.20 | BBMN68_817 or BBMN68_818 | -
L-Arginine:tRNA(Arg) ligase (AMP-forming) | 2 H(+) + diphosphate(3-) + AMP + Arg-tRNA(Arg) <=> ATP + L-argininium(1+) + tRNA(Arg) | intracellular | 6.1.1.19 | BBMN68_1530 | -
glycine:tRNA(Gly) ligase (AMP-forming) | H(+) + diphosphate(3-) + AMP + glycyl-tRNA(Gly) <=> glycine + ATP + tRNA(Gly) | intracellular | 6.1.1.14 | BBMN68_163 | -
L-Aspartate:tRNA(Asp) ligase (AMP-forming) | ATP + L-aspartate(1-) + tRNA(Asp) <=> diphosphate(3-) + AMP + L-aspartyl-tRNA(Asn) | intracellular | 6.1.1.12, 6.1.1.23 | BBMN68_59 | -
L-Serine:tRNA(Ser) ligase (AMP-forming) | H(+) + diphosphate(3-) + AMP + L-seryl-tRNA(Ser) <=> ATP + L-serine + tRNA(Ser) | intracellular | 6.1.1.11 | BBMN68_1668 | -
L-serine:tRNASec ligase (AMP-forming) | H(+) + ATP + L-serine + tRNA(Sec) <=> diphosphate(3-) + AMP + L-seryl-tRNA(Sec) | intracellular | 6.1.1.11 | BBMN68_1668 | -
L-Valine:tRNAVal ligase (AMP-forming) | H(+) + diphosphate(3-) + AMP + L-valyl-tRNA(Val) <=> L-valine zwitterion + ATP + tRNA(Val) | intracellular | 6.1.1.9 | BBMN68_1134 | -
L-Alanine:tRNA(Ala) ligase (AMP-forming) | H(+) + diphosphate(3-) + AMP + Ala-tRNA(Ala) <=> ATP + L-alanine zwitterion + tRNA(Ala) | intracellular | 6.1.1.7 | BBMN68_621 | -
L-Lysine:tRNALys ligase (AMP-forming) | H(+) + ATP + L-lysinium(1+) + MNXM95609 <=> diphosphate(3-) + AMP + L-lysyl-tRNA(Lys) | intracellular | 6.1.1.6 | BBMN68_1685 | -
L-Leucine:tRNA(Leu) ligase (AMP-forming) | H(+) + diphosphate(3-) + AMP + Leu-tRNA(Leu) <=> L-leucine zwitterion + ATP + tRNA(Leu) | intracellular | 6.1.1.4 | BBMN68_355 | -
L-Threonine:tRNA(Thr) ligase (AMP-forming) | H(+) + diphosphate(3-) + AMP + L-threonyl-tRNA(Thr) <=> L-threonine zwitterion + ATP + tRNA(Thr) | intracellular | 6.1.1.3 | BBMN68_414 | -
L-Tryptophan -tRNA(Trp) ligase (AMP-forming) | H(+) + diphosphate(3-) + AMP + L-tryptophyl-tRNA(Trp) <=> ATP + tRNA(Trp) + L-tryptophan zwitterion | intracellular | 6.1.1.2 | BBMN68_1328 | -
L-Tyrosine:tRNA(Tyr) ligase (AMP-forming) | H(+) + diphosphate(3-) + AMP + L-tyrosyl-tRNA(Tyr) <=> ATP + L-tyrosine zwitterion + tRNA(Tyr) | intracellular | 6.1.1.1 | BBMN68_802 | -
L-proline:tRNA(Pro) ligase (AMP-forming) | H(+) + diphosphate(3-) + AMP + L-prolyl-tRNA(Pro) <=> L-proline + ATP + tRNA(Pro) | intracellular | 6.1.1.15 | BBMN68_1761 | -

Genes: BBMN68_17, BBMN68_1205, BBMN68_1511, BBMN68_1815, BBMN68_58, BBMN68_817, BBMN68_818, BBMN68_1530, BBMN68_1064, BBMN68_163, BBMN68_59, BBMN68_1668, BBMN68_1466, BBMN68_1134, BBMN68_621, BBMN68_1685, BBMN68_355, BBMN68_414, BBMN68_1328, BBMN68_802, BBMN68_1761, BBMN68_1142, BBMN68_1143, BBMN68_1144

Subsystem: Aminoacyl-tRNA biosynthesis